One subsystem of 1403336.3 (emmamglass/Bacterial_Pathogens_GENRE_Database), a genome-scale metabolic model of Porphyromonas gingivalis AJW4: 12 reactions and 16 genes.
The model file names no subsystems; reactions are grouped by the subsystem or pathway that their identifiers have in BiGG, VMH, KEGG or MetaCyc, so a group may be only a fragment of its pathway.
The model names genes by KEGG entries, such as pgi:PG_1269. These are probably homologs, not this organism's own genes.

1. (S)-1-Pyrroline-5-Carboxylate:Nadp+ Oxidoreductase, EC 1.5.1.12
   1-Pyrroline-5-carboxylate + 2 H2O + NADP <=> NADPH + L-Glutamate + H+  (cytosol)
   Genes: pgi:PG_1269

2. 2-oxoglutarate-glutamate aminotransferase, EC 2.6.1.1
   L-Aspartate + 2-Oxoglutarate <=> Oxaloacetate + L-Glutamate  (cytosol)
   Genes: metz:METMT2_0222

3. GOGAT, EC 1.4.1.13
   NADP + 2 L-Glutamate <=> NADPH + 2-Oxoglutarate + L-Glutamine + H+  (cytosol)
   Genes: mbf:BHV42_09040 or bth:BT_4310 or fmo:C4N19_10325 or pgt:PGTDC60_0311

4. Glutamate Dehydrogenase 2, EC 1.4.1.3, 1.4.1.4
   H2O + NADP + L-Glutamate <=> NADPH + NH3 + 2-Oxoglutarate + H+  (cytosol)
   Genes: mbf:BHV42_09040 or bth:BT_4310 or mbj:KQ51_01037 or fmo:C4N19_10325 or pgi:PG_1232 or pgt:PGTDC60_0311

5. 2-Oxoglutaramate amidohydrolase, EC 3.5.1.-, 3.5.1.111, 3.5.1.3
   2-Oxoglutaramate + H2O <=> NH3 + 2-Oxoglutarate  (cytosol)
   Genes: pgn:PGN_1141

6. GLUN, EC 3.5.1.2, 3.5.1.38, 6.3.5.4
   H2O + L-Glutamine => NH3 + L-Glutamate  (cytosol)
   Genes: haxi:HAALTHF_04080n or pgi:PG_0529 or pgi:PG_0530

7. 1-Pyrroline-5-Carboxylate Dehydrogenase, EC 1.5.1.12
   2 H2O + NAD + 1-Pyrroline-5-carboxylate <=> NADH + L-Glutamate + H+  (cytosol)
   Genes: pgi:PG_1269

8. AS, EC 6.3.5.4
   H2O + ATP + L-Aspartate + L-Glutamine => PPi + AMP + L-Glutamate + 2 H+ + L-Asparagine  (cytosol)
   Genes: pgi:PG_1136

9. ASNN, EC 3.5.1.1, 3.5.1.38
   L-Asparagine + H2O => NH3 + L-Aspartate  (cytosol)
   Genes: pgi:PG_2121

10. L-Aspartate ammonia-lyase, EC 3.5.1.38, 4.3.1.1
   L-Aspartate <=> Fumarate + NH3  (cytosol)
   Genes: pgi:PG_1741

11. L-ASPARTATE-OXIDASE-RXN, EC 1.4.3.16, 1.4.3.2
   H2O + O2 + L-Aspartate => NH3 + H2O2 + Oxaloacetate  (cytosol)
   Genes: pgn:PGN_0535

12. 2-Oxosuccinamate amidohydrolase, EC 3.5.1.-, 3.5.1.3
   2-Oxosuccinamate + H2O <=> NH3 + Oxaloacetate  (cytosol)
   Genes: pgn:PGN_1141

Subsystem: Alanine, aspartate and glutamate metabolism